gamma-linolenate biosynthesis II (animals) in Serinicoccus marinus
Subsystem of Serinicoccus-marinus (paromita98/RECONSTRUCTION-OF-GENOME-SCALE-METABOLIC-MODEL), a genome-scale metabolic model of Serinicoccus marinus. It holds 33 reactions and 1 gene.

1. Butanoate:CoA ligase (AMP-forming) (rxn00873_c0), EC 6.2.1.3
   ATP + CoA + Butyrate -> PPi + H+ + AMP + Butyryl-CoA  (cytosol)
   Genes: NZ_CP043808_1_2898746_2900320
   KEGG R01176; MetaNetX MNXR106852

2. Palmitate:CoA ligase (AMP-forming) (rxn00947_c0), EC 6.2.1.3
   ATP + CoA + Palmitate -> PPi + H+ + AMP + Palmitoyl-CoA  (cytosol)
   Genes: NZ_CP043808_1_2898746_2900320
   KEGG R01280; MetaNetX MNXR99153

3. FACOAL140(ISO) (rxn05247_c0), EC 6.2.1.3
   ATP + CoA + fa1 -> PPi + AMP + fa1coa  (cytosol)
   Genes: NZ_CP043808_1_2898746_2900320

4. FACOAL150(anteiso) (rxn05248_c0), EC 6.2.1.3
   ATP + CoA + fa4 -> PPi + AMP + fa4coa  (cytosol)
   Genes: NZ_CP043808_1_2898746_2900320

5. FACOAL150(ISO) (rxn05249_c0), EC 6.2.1.3
   ATP + CoA + fa3 -> PPi + AMP + fa3coa  (cytosol)
   Genes: NZ_CP043808_1_2898746_2900320

6. FACOAL160(ISO) (rxn05250_c0), EC 6.2.1.3
   ATP + CoA + fa6 -> PPi + AMP + fa6coa  (cytosol)
   Genes: NZ_CP043808_1_2898746_2900320

7. FACOAL170(anteiso) (rxn05251_c0), EC 6.2.1.3
   ATP + CoA + fa12 -> PPi + AMP + fa12coa  (cytosol)
   Genes: NZ_CP043808_1_2898746_2900320

8. FACOAL170(ISO) (rxn05252_c0), EC 6.2.1.3
   ATP + CoA + fa11 -> PPi + AMP + fa11coa  (cytosol)
   Genes: NZ_CP043808_1_2898746_2900320

9. acyl-coenzyme A ligase (rxn05736_c0), EC 6.2.1.3
   ATP + CoA + Myristic acid -> PPi + H+ + AMP + Myristoyl-CoA  (cytosol)
   Genes: NZ_CP043808_1_2898746_2900320

10. fatty-acid-CoA ligase (decanoate transport via vectoral Co-A coupling) (rxn08448_c0), EC 6.2.1.3
   ATP [cytosol] + CoA [cytosol] + H+ [extracellular space] + Decanoate [extracellular space] -> PPi [cytosol] + 2 H+ [cytosol] + AMP [cytosol] + Decanoyl-CoA [cytosol]
   Genes: NZ_CP043808_1_2898746_2900320

11. fatty-acid-CoA ligase (dodecanoate transport via vectoral Co-A coupling) (rxn08449_c0), EC 6.2.1.3
   ATP [cytosol] + CoA [cytosol] + H+ [extracellular space] + ddca [extracellular space] -> PPi [cytosol] + 2 H+ [cytosol] + AMP [cytosol] + Lauroyl-CoA [cytosol]
   Genes: NZ_CP043808_1_2898746_2900320

12. fatty-acid-CoA ligase (tetradecanoate transport via vectoral Co-A coupling) (rxn08450_c0), EC 6.2.1.3
   ATP [cytosol] + CoA [cytosol] + H+ [extracellular space] + Myristic acid [extracellular space] -> PPi [cytosol] + 2 H+ [cytosol] + AMP [cytosol] + Myristoyl-CoA [cytosol]
   Genes: NZ_CP043808_1_2898746_2900320

13. fatty-acid-CoA ligase (tetradecenoate transport via vectoral Co-A coupling) (rxn08451_c0), EC 6.2.1.3
   ATP [cytosol] + CoA [cytosol] + H+ [extracellular space] + tetradecenoate [extracellular space] -> PPi [cytosol] + H+ [cytosol] + AMP [cytosol] + Tetradecenoyl-CoA [cytosol]
   Genes: NZ_CP043808_1_2898746_2900320

14. fatty-acid-CoA ligase (hexadecanoate transport via vectoral Co-A coupling) (rxn08452_c0), EC 6.2.1.3
   ATP [cytosol] + CoA [cytosol] + H+ [extracellular space] + Palmitate [extracellular space] -> PPi [cytosol] + 2 H+ [cytosol] + AMP [cytosol] + Palmitoyl-CoA [cytosol]
   Genes: NZ_CP043808_1_2898746_2900320

15. fatty-acid-CoA ligase (hexadecenoate transport via vectoral Co-A coupling) (rxn08453_c0), EC 6.2.1.3
   ATP [cytosol] + CoA [cytosol] + H+ [extracellular space] + hexadecenoate [extracellular space] -> PPi [cytosol] + H+ [cytosol] + AMP [cytosol] + Hexadecenoyl-CoA [cytosol]
   Genes: NZ_CP043808_1_2898746_2900320

16. fatty-acid-CoA ligase (octadecanoate transport via vectoral Co-A coupling) (rxn08454_c0), EC 6.2.1.3
   ATP [cytosol] + CoA [cytosol] + H+ [extracellular space] + ocdca [extracellular space] -> PPi [cytosol] + 2 H+ [cytosol] + AMP [cytosol] + strcoa [cytosol]
   Genes: NZ_CP043808_1_2898746_2900320

17. fatty-acid-CoA ligase (octadecenoate transport via vectoral Co-A coupling) (rxn08455_c0), EC 6.2.1.3
   ATP [cytosol] + CoA [cytosol] + H+ [extracellular space] + octadecenoate [extracellular space] -> PPi [cytosol] + H+ [cytosol] + AMP [cytosol] + Octadecenoyl-CoA [cytosol]
   Genes: NZ_CP043808_1_2898746_2900320

18. fatty-acid-CoA ligase (hexanoate transport via vectoral Co-A coupling) (rxn08456_c0), EC 6.2.1.3
   ATP [cytosol] + CoA [cytosol] + H+ [extracellular space] + Hexanoate [extracellular space] -> PPi [cytosol] + 2 H+ [cytosol] + AMP [cytosol] + Hexanoyl-CoA [cytosol]
   Genes: NZ_CP043808_1_2898746_2900320

19. fatty-acid-CoA ligase (octanoate transport via vectoral Co-A coupling) (rxn08457_c0), EC 6.2.1.3
   ATP [cytosol] + CoA [cytosol] + H+ [extracellular space] + octanoate [extracellular space] -> PPi [cytosol] + 2 H+ [cytosol] + AMP [cytosol] + Octanoyl-CoA [cytosol]
   Genes: NZ_CP043808_1_2898746_2900320

20. octanoyl-CoA ligase (rxn09444_c0), EC 6.2.1.3
   ATP + CoA + octanoate -> PPi + H+ + AMP + Octanoyl-CoA  (cytosol)
   Genes: NZ_CP043808_1_2898746_2900320
   MetaNetX MNXR99205

21. fatty-acid--CoA ligase (octadecynoate) (rxn09447_c0), EC 6.2.1.3
   ATP + CoA + octadecynoate -> PPi + AMP + Octadecynoyl-CoA  (cytosol)
   Genes: NZ_CP043808_1_2898746_2900320

22. acyl-coenzyme A ligase (rxn09449_c0), EC 6.2.1.3
   ATP + CoA + ocdca -> PPi + H+ + AMP + strcoa  (cytosol)
   Genes: NZ_CP043808_1_2898746_2900320
   MetaNetX MNXR99164

23. acyl-coenzyme A ligase (rxn09452_c0), EC 6.2.1.3
   ATP + CoA + ddca -> PPi + H+ + AMP + Lauroyl-CoA  (cytosol)
   Genes: NZ_CP043808_1_2898746_2900320
   MetaNetX MNXR120051

24. fatty-acid--CoA ligase (decanoate), peroxisomal (rxn09453_c0), EC 6.2.1.3
   ATP + CoA + Decanoate -> PPi + H+ + AMP + Decanoyl-CoA  (cytosol)
   Genes: NZ_CP043808_1_2898746_2900320
   MetaNetX MNXR118203

25. fatty-acid--CoA ligase (Iso-C16:1) (rxn10019_c0), EC 6.2.1.3
   ATP + CoA + Fatty acid (Iso-C16:1) <-> PPi + H+ + AMP + Iso-C16:1 CoA  (cytosol)
   Genes: NZ_CP043808_1_2898746_2900320

26. fatty-acid--CoA ligase (anteiso-C17:1) (rxn10020_c0), EC 6.2.1.3
   ATP + CoA + Fatty acid (Anteiso-C17:1) <-> PPi + H+ + AMP + Anteiso-C17:1 CoA  (cytosol)
   Genes: NZ_CP043808_1_2898746_2900320

27. fatty-acid--CoA ligase (Iso-C17:1) (rxn10021_c0), EC 6.2.1.3
   ATP + CoA + Fatty acid (Iso-C17:1) <-> PPi + H+ + AMP + Iso-C17:1 CoA  (cytosol)
   Genes: NZ_CP043808_1_2898746_2900320

28. fatty-acid--CoA ligase (Iso-C14:0) (rxn10404_c0), EC 6.2.1.3
   ATP + CoA + fa1 -> PPi + AMP + Iso-C14:0 CoA  (cytosol)
   Genes: NZ_CP043808_1_2898746_2900320

29. fatty-acid--CoA ligase (anteiso-C15:0) (rxn10405_c0), EC 6.2.1.3
   ATP + CoA + fa4 -> PPi + AMP + Anteiso-C15:0 CoA  (cytosol)
   Genes: NZ_CP043808_1_2898746_2900320

30. fatty-acid--CoA ligase (Iso-C15:0) (rxn10406_c0), EC 6.2.1.3
   ATP + CoA + fa3 -> PPi + AMP + Iso-C15:0 CoA  (cytosol)
   Genes: NZ_CP043808_1_2898746_2900320

31. fatty-acid--CoA ligase (Iso-C16:0) (rxn10407_c0), EC 6.2.1.3
   ATP + CoA + fa6 -> PPi + AMP + Iso-C16:0 CoA  (cytosol)
   Genes: NZ_CP043808_1_2898746_2900320

32. fatty-acid--CoA ligase (Iso-C17:0) (rxn10409_c0), EC 6.2.1.3
   ATP + CoA + fa11 -> PPi + AMP + Iso-C17:0 CoA  (cytosol)
   Genes: NZ_CP043808_1_2898746_2900320

33. acyl coa transferase (c18:1(c9)) (rxn12282_c0), EC 6.2.1.3
   ATP + CoA + Oleate -> PPi + H+ + AMP + cis-octadec-9-enoyl-coa  (cytosol)
   Genes: NZ_CP043808_1_2898746_2900320
   MetaNetX MNXR122919